Geraniol degradation in Klebsiella pneumoniae subsp rhinoscleris ATCC 13884
Subsystem of AGORA2 Klebsiella pneumoniae subsp rhinoscleris ATCC 13884, a genome-scale metabolic model of Klebsiella pneumoniae subsp rhinoscleris ATCC 13884, version 2.01. It holds 3 reactions and 9 genes.
Reactions are grouped by the subsystem they have in other AGORA2 strains.

- Geranyl diphosphate + H2O ⇌ (3R)-Linalool + Diphosphate in the cytoplasm. geranyl-diphosphate diphosphate-lyase [(3R)-linalool-forming], encoded by WP_032451830.1 or BN1223_RS09885.
- H2O + NAD+ + trans-Citral ⇌ Geranic acid + 2 H+ + NADH in the cytoplasm. geranial:NAD+ oxidoreductase, encoded by WP_002920570.1 or BN1223_RS15180 or WP_002913227.1.
- 3-Hydroxy-5-methylhex-4-enoyl-CoA + NAD+ ⇌ 5-Methyl-3-oxo-4-hexenoyl-CoA + H+ + NADH in the cytoplasm. 3-hydroxy-5-methylhex-4-enoyl-CoA:NAD+ oxidoreductase, encoded by BN1223_RS25375 or BN1223_RS19840 or BN1223_RS05985 or WP_004140114.1.